AGORA2 Lactobacillus paracasei Lc 10: Citric acid cycle
Organism: Lactobacillus paracasei Lc 10
10 reactions and 10 genes.
Reactions are grouped by the subsystem they have in other AGORA2 strains.

1. Aconitase (ACONT), EC 4.2.1.3
   Citrate ⇌ Isocitrate  (cytoplasm)

2. isocitrate dehydrogenase (NADP) (ICDHyr), EC 1.1.1.42
   Isocitrate + Nicotinamide adenine dinucleotide phosphate ⇌ 2-Oxoglutarate + Carbon dioxide + Nicotinamide adenine dinucleotide phosphate - reduced  (cytoplasm)

3. Citrate Lyase (CITL), EC 4.1.3.6
   Citrate → Acetate + Oxaloacetate  (cytoplasm)
   Genes: LCALC10_RS04785 or LCALC10_RS04790 or LCALC10_RS04780

4. citrate synthase (CS), EC 2.3.3.1, 2.3.3.16, 2.3.3.3
   Acetyl-CoA + Water + Oxaloacetate → Citrate + Coenzyme A + proton  (cytoplasm)

5. ITP oxaloacetate carboxy lyase adding ITP phosphoenolpyruvate forming, irreversible (OAACLi)
   ITP(3-) + Oxaloacetate → Carbon dioxide + IDP(3-) + Phosphoenolpyruvate  (cytoplasm)
   Genes: LCALC10_RS05845

6. phosphoenolpyruvate carboxykinase (PPCK), EC 4.1.1.49
   ATP + Oxaloacetate → ADP + Carbon dioxide + Phosphoenolpyruvate  (cytoplasm)
   Genes: 1051655.5.1823_20.peg

7. fumarate reductase (FRD7), EC 1.3.99.1
   Fumarate + Ubiquinol-8 → Ubiquinone-8 + Succinate  (cytoplasm)

8. succinate dehydrogenase (SUCD1), EC 1.3.5.2
   Flavin adenine dinucleotide oxidized + Succinate ⇌ Flavin adenine dinucleotide reduced + Fumarate  (cytoplasm)
   Genes: LCALC10_RS11830

9. Fumarase (FUM), EC 4.2.1.2
   Fumarate + Water ⇌ L-malate  (cytoplasm)
   Genes: 1051655.5.2396_36.peg

10. malic enzyme (NAD) (ME1), EC 1.1.1.38
   L-malate + Nicotinamide adenine dinucleotide → Carbon dioxide + Nicotinamide adenine dinucleotide - reduced + Pyruvate  (cytoplasm)
   Genes: LCALC10_RS10335 or WP_003563889.1 or WP_004559856.1